One subsystem of Escherichia_coli_O157:H7_str._Sakai_Metacyc (JunGeng/Microbiota-D3), a genome-scale metabolic model of Escherichia coli O157:H7 str. Sakai: 3 reactions and 5 genes.

- (R)-S-lactoylglutathione + H2O -> (R)-lactate + glutathione + H+ in the system. S-lactoylglutathione hydrolase;glyoxalase II (cytoplasmic);hydroxyacylglutathione hydrolase (EC 3.1.2.6), encoded by gloB or ycbL or yeiG.
- (R)-lactate + UQ -> pyruvate + UQH2 in the system. D-lactate dehydrogenase (EC 1.1.5.12), encoded by dld.
- (R)-S-lactoylglutathione <-> glutathione + methylglyoxal in the system. glyoxalase I (EC 4.4.1.5), encoded by gloA.

Subsystem: methylglyoxal degradation I